Path2Models BMID000000140279: Cyanoamino acid metabolism
Organism: Mycobacterium bovis BCG str. Mexico
10 reactions and 13 genes.
The model assigns no subsystems; reactions are grouped by the KEGG pathway of their KEGG reaction, so a group may be only a fragment of its pathway. Arrows are two-way because the pipeline did not curate directions.

1. 5,10-Methylenetetrahydrofolate:glycine hydroxymethyltransferase (MNXR2619_i), EC 2.1.2.1
   (6R)-5,10-methylenetetrahydrofolate + H2O + glycine <=> L-serine + (6S)-5,6,7,8-tetrahydrofolate  (intracellular)
   Genes: BCGMEX_0072c or BCGMEX_1125 or BCGMEX_2214c or MetaCyc_GJXR_75_MONOMER or MetaCyc_GJXR_1142_MONOMER

2. (5-Glutamyl)-peptide:amino-acid 5-glutamyltransferase (MNXR41383_i), EC 2.3.2.2
   H2O + gamma-Glutamyl-beta-cyanoalanine <=> H(+) + 3-cyano-L-alaninate + L-glutamate  (intracellular)
   Genes: BCGMEX_0796c or BCGMEX_2398

3. gamma-Glutamyl-beta-aminopropiononitrile amidohydrolase (MNXR59575_i), EC 2.3.2.2
   H2O + gamma-glutamyl-beta-aminopropiononitrile <=> β-aminopropionitrile + L-glutamate  (intracellular)
   Genes: BCGMEX_0796c or BCGMEX_2398

4. RXN-5341.c (MNXR22682_i), EC 3.2.1.21
   H2O + linamarin <=> beta-D-glucose + 2-hydroxy-2-methylpropanenitrile  (intracellular)
   Genes: BCGMEX_0192 or MetaCyc_GJXR_195_MONOMER

5. RXN-9674.c (MNXR23958_i), EC 3.2.1.21
   beta-D-glucose + (2R)-2-hydroxy-2-methylbutanenitrile <=> lotaustralin + H2O  (intracellular)
   Genes: BCGMEX_0192 or MetaCyc_GJXR_195_MONOMER

6. RXN-9588.c (MNXR12066_i), EC 3.2.1.-, 3.2.1.21
   H2O + dhurrin <=> beta-D-glucose + (S)-4-hydroxymandelonitrile  (intracellular)
   Genes: BCGMEX_0192

7. amygdalin beta-glucosidase (MNXR8496_i), EC 3.2.1.117, 3.2.1.21
   H2O + (R)-amygdalin <=> (R)-prunasin + D-glucopyranose  (intracellular)
   Genes: BCGMEX_0192

8. (R)-Prunasin beta-D-glucohydrolase (MNXR8497_i), EC 3.2.1.118, 3.2.1.21
   H2O + (R)-prunasin <=> mandelonitrile + D-glucopyranose  (intracellular)
   Genes: BCGMEX_0192

9. L-Asparagine amidohydrolase (MNXR842_i), EC 3.5.1.1, 3.5.1.38, 3.5.5.4
   NH4(+) + L-aspartate(1-) <=> L-asparagine zwitterion + H2O  (intracellular)
   Genes: BCGMEX_1562c or BCGMEX_2204 or MetaCyc_GJXR_1584_MONOMER

10. L-aspartate:ammonia ligase (AMP-forming) (MNXR844_i), EC 6.3.1.1, 6.3.5.4
   H(+) + diphosphate(3-) + AMP + L-asparagine zwitterion <=> NH4(+) + ATP + L-aspartate(1-)  (intracellular)
   Genes: BCGMEX_1562c or BCGMEX_2204 or MetaCyc_GJXR_2229_MONOMER